Sulfur metabolism in Yarrowia lipolytica CLIB122
Subsystem of blankName (bioengtaltech/eciYali5-GEM), a genome-scale metabolic model of Yarrowia lipolytica CLIB122. It holds 7 reactions and 8 genes.

1. sulfate adenylyltransferase (1025)
   H+_p+1 + ATP + sulphate + 0.728985 prot_Q6CFD2 -> diphosphate + 5'-adenylyl sulfate  (cytoplasm)
   Genes: YALI0B08184g

2. adenylyl-sulfate kinase (154)
   ATP + 5'-adenylyl sulfate + 0.0722138 prot_Q6C7J1 -> H+_p+1 + ADP + 3'-phospho-5'-adenylyl sulfate  (cytoplasm)
   Genes: YALI0E00418g

3. sulfate adenylyltransferase (ADP) (1026)
   H+_p+1 + ADP + sulphate + 0.106713 prot_Q6BZW6 -> 5'-adenylyl sulfate + phosphate  (cytoplasm)
   Genes: YALI0F30349g

4. sulfite reductase (NADPH2) (1027)
   5 H+_p+1 + 3 NADPH + sulphite + 0.0668697 prot_Q6C5P4 + 0.0932128 prot_Q6C9H5 -> 3 H2O + 3 NADP(+) + hydrogen sulfide  (cytoplasm)
   Genes: YALI0D11176g and YALI0E16368g

5. phosphoadenylyl-sulfate reductase (thioredoxin) (883)
   3'-phospho-5'-adenylyl sulfate + TRX1 + 0.124282 prot_Q6C399 + 0.317788 prot_Q6CFD3 -> 2 H+_p+1 + TRX1-disulphide + adenosine 3',5'-bismonophosphate + sulphite  (cytoplasm)
   Genes: YALI0F01496g and YALI0B08140g

6. 3',5'-bisphosphate nucleotidase (32)
   H2O + adenosine 3',5'-bismonophosphate + 0.259047 prot_Q6C055 -> phosphate + AMP  (cytoplasm)
   Genes: YALI0F27665g

7. 3'-Phospho-5'-adenylyl sulfate 3'-phosphohydrolase (R00508)
   3'-phospho-5'-adenylyl sulfate + H2O + 0.295579 prot_Q6C055 -> 5'-adenylyl sulfate + phosphate  (cytoplasm)
   Genes: YALI0F27665g

Genes: YALI0B08184g, YALI0F30349g, YALI0D11176g, YALI0E16368g, YALI0E00418g, YALI0F27665g, YALI0F01496g, YALI0B08140g